One subsystem of Path2Models BMID000000140593, a genome-scale metabolic model of Pusillimonas sp. (strain T7-7): 17 reactions and 13 genes.
The model assigns no subsystems; reactions are grouped by the KEGG pathway of their KEGG reaction, so a group may be only a fragment of its pathway. Arrows are two-way because the pipeline did not curate directions.

1. (S)-3-Hydroxybutanoyl-CoA hydro-lyase, EC 4.2.1.-, 4.2.1.116, 4.2.1.17, 4.2.1.55
   H2O + crotonoyl-CoA(4-) <=> (S)-3-hydroxybutanoyl-CoA(4-)  (intracellular)
   Genes: PT7_0052 or PT7_2442 or PT7_2884 or PT7_2644

2. R07697, EC 1.14.-.-
   boric acid + phenol <=> phenylboronic acid + dioxygen  (intracellular)
   Genes: PT7_0379

3. R06851, EC 1.14.13.-
   H2O + NADP(+) + benzene-1,2,4-triol <=> H(+) + hydroquinone + dioxygen + NADPH  (intracellular)
   Genes: PT7_0642

4. R05265, EC 1.14.-.-
   3 H(+) + 2-hydroxy-4-nitrophenolate + dioxygen <=> nitrite + H2O + benzene-1,2,4-triol  (intracellular)
   Genes: PT7_0379

5. nitrobenzene 1,2-dioxygenase, EC 1.14.-.-
   H(+) + dioxygen + nitrobenzene <=> nitrite + catechol  (intracellular)
   Genes: PT7_0379

6. Anthranilate,NADH:oxygen oxidoreductase (1,2-hydroxylating, deaminating, decarboxylating), EC 1.14.12.1
   3 H(+) + NADH(2-) + anthranilate + dioxygen <=> CO(2) + NH4(+) + catechol + NAD(+)  (intracellular)
   Genes: PT7_2669

7. Anthranilate,NADPH:oxygen oxidoreductase (1,2-hydroxylating, deaminating, decarboxylating), EC 1.14.12.1
   3 H(+) + anthranilate + dioxygen + NADPH <=> CO(2) + NH4(+) + catechol + NADP(+)  (intracellular)
   Genes: PT7_2669

8. aniline dioxygenase, EC 1.14.-.-
   dioxygen + aniline <=> NH4(+) + catechol  (intracellular)
   Genes: PT7_0379

9. Nitrile aminohydrolase, EC 3.5.5.1, 3.5.5.5, 3.5.5.7
   2 H2O + benzonitrile <=> NH4(+) + benzoate  (intracellular)
   Genes: PT7_1546

10. Benzoyl phosphate phosphohydrolase, EC 3.6.1.7
   H2O + Benzoyl phosphate <=> 2 H(+) + benzoate + phosphate  (intracellular)
   Genes: PT7_1157

11. Acylamide aminohydrolase, EC 3.5.1.13, 3.5.1.4, 3.5.5.1
   H2O + benzamide <=> NH4(+) + benzoate  (intracellular)
   Genes: PT7_0611

12. anthranilyl-CoA,NADH:oxygen oxidoreductase (de-aromatizing), EC 1.14.13.40
   H2O + 2 NADP(+) + 2-Amino-5-oxo-cyclohex-1-enecarboxy-CoA <=> H(+) + anthraniloyl-CoA(4-) + dioxygen + 2 NADPH  (intracellular)
   Genes: PT7_3490

13. anthranilyl-CoA,NADH:oxygen oxidoreductase (de-aromatizing), EC 1.14.13.40
   H2O + 2 NAD(+) + 2-Amino-5-oxo-cyclohex-1-enecarboxy-CoA <=> H(+) + 2 NADH(2-) + anthraniloyl-CoA(4-) + dioxygen  (intracellular)
   Genes: PT7_3490

14. Anthranilate:CoA ligase (AMP-forming), EC 6.2.1.32
   diphosphate(3-) + anthraniloyl-CoA(4-) + AMP <=> CoA + anthranilate + ATP  (intracellular)
   Genes: PT7_3494

15. vanillate:oxygen oxidoreductase (demethylating), EC 1.14.13.82
   H2O + 3,4-dihydroxybenzoate + formaldehyde + NAD(+) <=> H(+) + NADH(2-) + dioxygen + vanillate  (intracellular)
   Genes: PT7_2776

16. R07668, EC 2.1.1.-
   H(+) + cob(I)alamin + vanillate <=> 3,4-dihydroxybenzoate + Methylcobalamin  (intracellular)
   Genes: PT7_2776

17. RXN-2.c, EC 2.1.1.-
   3,4-dihydroxybenzoate + 5-methyltetrahydrofolate(2-) <=> (6S)-5,6,7,8-tetrahydrofolate + vanillate  (intracellular)
   Genes: PT7_2776

Subsystem: Aminobenzoate degradation